Pentose and glucuronate interconversions in Armatimonadetes bacterium UBA5352
Subsystem of 1953132.0 (lanl/friendlyNets), a genome-scale metabolic model of Armatimonadetes bacterium UBA5352. It holds 5 reactions and 5 genes.
The model file names no subsystems; reactions are grouped by the subsystem or pathway that their identifiers have in BiGG, VMH, KEGG or MetaCyc, so a group may be only a fragment of its pathway.

- L-ribulose-5-phosphate ⇌ D-Xylulose5-phosphate in the cytosol. L-ribulose-5-phosphate 4-epimerase (EC 5.1.3.4), encoded by MCX8052805.1.
- Xylose ⇌ D-Lyxulose in the cytosol. D-xylose aldose-ketose-isomerase (EC 5.3.1.5), encoded by MCX8053492.1.
- D-Lyxulose + ATP → D-Xylulose5-phosphate + ADP + H+ in the cytosol. ATP:D-xylulose 5-phosphotransferase (EC 2.7.1.17), encoded by MCX8053056.1.
- L-Lyxulose + ATP → L-Xylulose 1-phosphate + ADP + H+ in the cytosol. ATP:L-xylulose 1-phosphotransferase (EC 2.7.1.5), encoded by MCX8052837.1.
- L-Lyxulose ⇌ L-Lyxose in the cytosol. L-lyxose aldose-ketose-isomerase (EC 5.3.1.-), encoded by MCX8052733.1.

Genes: MCX8053056.1, MCX8052805.1, MCX8053492.1, MCX8052837.1, MCX8052733.1